One subsystem of AGORA2 Bifidobacterium bifidum S17, a genome-scale metabolic model of Bifidobacterium bifidum S17, version 2.01: 6 reactions and 6 genes.

1. Ferroxidase, EC 1.16.3.1
   4 Fe2+ + 4 H+ + O2 => 4 Fe3+ + 2 H2O  (cytosol)
   Genes: 883062.8.peg.30

2. GTP diphosphokinase, EC 2.7.6.5
   ATP + GTP => AMP + Guanosine 3-diphosphate 5-triphosphate + H+  (cytosol)
   Genes: 883062.8.peg.1265 or 883062.8.peg.1300

3. 5-Nucleotidase (dTMP), EC 3.1.3.35, 3.1.3.5, 3.1.3.89
   H2O + NMN => phosphate + N-Ribosylnicotinamide  (cytosol)
   Genes: 883062.8.peg.1523

4. Riboflavin Kinase, EC 2.7.1.26
   ATP + Riboflavin => ADP + FMN + H+  (cytosol)
   Genes: 883062.5.1520_17_19.peg

5. FMN Adenylyltransferase, EC 2.7.7.2
   ATP + FMN + H+ => FAD + Diphosphate  (cytosol)
   Genes: 883062.5.1520_17_19.peg

6. FMN reductase, EC 1.5.1.29
   FMN + H+ + NADPH => Reduced FMN + NADP+  (cytosol)
   Genes: 883062.8.peg.1829

Subsystem: Vitamin B2 metabolism